EMBL GEMs Achromobacter xylosoxidans NCTC10807: Nitrogen metabolism
Organism: Achromobacter xylosoxidans NCTC10807
15 reactions and 14 genes.
The model file names no subsystems; reactions are grouped by the subsystem or pathway that their identifiers have in BiGG, VMH, KEGG or MetaCyc, so a group may be only a fragment of its pathway.

- Agmatine + H2O => H+ + Ammonium + N-Carbamoylputrescine in the cytosol. Agmatine deaminase (EC 3.5.3.12), no gene assigned.
- 2 H+ + 2 H2O + N-Carbamoylputrescine => Bicarbonate + Ammonium + Putrescine in the cytosol. N-carbamoylputrescine amidohydrolase, encoded by I6I48_RS22120 [WP_024069059_1].
- Cyanate + 3 H+ + Bicarbonate => 2 CO2 + Ammonium in the cytosol. Cyanate aminohydrolase (EC 4.2.1.104), encoded by WP_035182322.1.
- Allantoin + H2O => Allantoate + H+ in the cytosol. Allantoinase (EC 3.5.2.5), encoded by I6I48_RS20465 [WP_020927667_1] or WP_024067638.1 or WP_024068146.1 or I6I48_RS00720 [WP_024070469_1].
- CO2 + 5,10-Methylenetetrahydrofolate + NADH + Ammonium => Glycine + NAD+ + 5,6,7,8-Tetrahydrofolate in the cytosol. GLYCL 2 (EC 2.1.2.10), encoded by gcvT [WP_024070433_1].
- CO2 + H2O <=> Carbonic acid in the cytosol. Carboxylic acid dissociation, encoded by WP_024068973.1.
- Ubiquinol-8 [cytosol] + Nitrate [periplasm] => Ubiquinone-8 [cytosol] + H2O [periplasm] + Nitrite [periplasm]. Nitrate reductase (Ubiquinol-8), encoded by I6I48_RS17290 [WP_006384989_1] and I6I48_RS17295 [WP_006384990_1] and WP_024068527.1.
- Menaquinol 8 [cytosol] + Nitrate [periplasm] => Menaquinone 8 [cytosol] + H2O [periplasm] + Nitrite [periplasm]. Nitrate reductase (Menaquinol-8) (periplasm) (EC 1.7.99.4), encoded by I6I48_RS17290 [WP_006384989_1] and I6I48_RS17295 [WP_006384990_1] and WP_024068527.1.
- NADH + 2 Nitric oxide + 2 O2 => H+ + NAD+ + 2 Nitrate in the cytosol. Nitric oxide dioxygenase (EC 1.14.12.17), encoded by WP_024068453.1.
- 2 H+ + Nitrate + 2 Reduced ferredoxin => H2O + Nitrite + 2 Oxidized ferredoxin in the cytosol. Ferredoxin-nitrate reductase (EC 1.7.7.2), encoded by WP_024070307.1.
- 4 H+ [cytosol] + Nitrate [cytosol] + 2 Ferrocytochrome C [cytosol] => H2O [cytosol] + Nitrite [cytosol] + 2 H+ [periplasm] + 2 Ferricytochrome c [cytosol]. Nitrate reductase (Cytochrome c) periplasmic, no gene assigned.
- NADPH + 2 Nitric oxide + 2 O2 => H+ + NADP+ + 2 Nitrate in the cytosol. Nitric oxide dioxygenase (EC 1.14.12.17), encoded by WP_024068453.1.
- Menaquinol 8 [cytosol] + 2 Nitric oxide [periplasm] => Menaquinone 8 [cytosol] + H2O [periplasm] + Nitrous oxide [periplasm]. Nitric Oxide reductase (cytochrome b) periplasmic, encoded by I6I48_RS16925 [WP_006384280_1].
- H2O + O2 + Tyramine => 4-Hydroxyphenylacetaldehyde + Hydrogen peroxide + Ammonium in the periplasm. Tyramine:oxygen oxidoreductase(deaminating)(flavin-containing) (periplasm) (EC 1.4.99.4), no gene assigned.
- 2 H+ + H2O + (-)-Ureidoglycolate => CO2 + Glyoxylate + 2 Ammonium in the cytosol. Ureidoglycolate hydrolase (EC 3.5.3.19), no gene assigned.